CAG-269_sp944387495 (ParkinsonLab/Chicken_microbiome): salinosporamide A biosynthesis
Organism: an organism or community that the file does not name
3 reactions and 1 gene.

1. Deoxyguanosine:orthophosphate ribosyltransferase, EC 2.4.2.2, 2.4.2.4
   Phosphate + Deoxyguanosine <=> deoxyribose-1-phosphate + Guanine  (cytosol)
   Genes: k141_460_5234_3948

2. deoxyuridine:orthophosphate 2-deoxy-D-ribosyltransferase, EC 2.4.2.2, 2.4.2.4
   Phosphate + Deoxyuridine <=> Uracil + deoxyribose-1-phosphate  (cytosol)
   Genes: k141_460_5234_3948

3. Deoxyinosine:orthophosphate ribosyltransferase, EC 2.4.2.2, 2.4.2.4
   Phosphate + Deoxyinosine <=> deoxyribose-1-phosphate + HYXN  (cytosol)
   Genes: k141_460_5234_3948